One subsystem of EMBL GEMs Escherichia coli O104 H4 str 2011C 3493, a genome-scale metabolic model of Escherichia coli O104 H4 str 2011C 3493: 4 reactions and 5 genes.
The model file names no subsystems; reactions are grouped by the subsystem or pathway that their identifiers have in BiGG, VMH, KEGG or MetaCyc, so a group may be only a fragment of its pathway.

reaction | equation | compartment | EC | gene rule | PMID
Fatty acid oxidation (tetradecanoate) | ATP + 7 Coenzyme A + 6 Flavin adenine dinucleotide oxidized + 6 H2O + 6 Nicotinamide adenine dinucleotide + Tetradecanoate (n-C14:0) → 7 Acetyl-CoA + AMP + 6 Flavin adenine dinucleotide reduced + 6 H+ + 6 Nicotinamide adenine dinucleotide - reduced + Diphosphate | cytosol | - | YP_006778880.1 and YP_006780737.1 and YP_006781573.1 and YP_006781574.1 | -
Fatty acid oxidation (n-C16:0) | ATP + 8 Coenzyme A + 7 Flavin adenine dinucleotide oxidized + 7 H2O + Hexadecanoate (n-C16:0) + 7 Nicotinamide adenine dinucleotide → 8 Acetyl-CoA + AMP + 7 Flavin adenine dinucleotide reduced + 7 H+ + 7 Nicotinamide adenine dinucleotide - reduced + Diphosphate | cytosol | - | YP_006778880.1 and YP_006780737.1 and YP_006781573.1 and YP_006781574.1 | -
Fatty acid oxidation (octadecanoate) | ATP + 9 Coenzyme A + 8 Flavin adenine dinucleotide oxidized + 8 H2O + 8 Nicotinamide adenine dinucleotide + Octadecanoate (n-C18:0) → 9 Acetyl-CoA + AMP + 8 Flavin adenine dinucleotide reduced + 8 H+ + 8 Nicotinamide adenine dinucleotide - reduced + Diphosphate | cytosol | - | YP_006778880.1 and YP_006780737.1 and YP_006781573.1 and YP_006781574.1 | -
Malonyl-CoA Decarboxylase cytoplasmic | H+ + Malonyl-CoA → Acetyl-CoA + CO2 | cytosol | 4.1.1.9 | YP_006781267.1 | -

Genes: YP_006778880.1, YP_006780737.1, YP_006781573.1, YP_006781574.1, YP_006781267.1

Subsystem: Fatty Acid Metabolism